Cardiolipin Biosynthesis CL(18:2(9Z,12Z)/18:4(6Z,9Z,12Z,15Z)/18:0/18:2(9Z,12Z)) (SMP0657718)

Organism: Rattus norvegicus
Category: Metabolite Pathway / Metabolic
Propagated by homology from SMP0217817

Summary:
Cardiolipin (CL) is an important component of the inner mitochondrial membrane where it constitutes about 20% of the total lipid composition. It is essential for the optimal function of numerous enzymes that are involved in mitochondrial energy metabolism (Wikipedia). Cardiolipin biosynthesis occurs mainly in the mitochondria, but there also exists an alternative synthesis route for CDP-diacylglycerol that takes place in the endoplasmic reticulum. This second route may supplement this pathway. All membrane-localized enzymes are coloured dark green in the image. First, dihydroxyacetone phosphate (or glycerone phosphate) from glycolysis is used by the cytosolic enzyme glycerol-3-phosphate dehydrogenase [NAD(+)] to synthesize sn-glycerol 3-phosphate. Second, the mitochondrial outer membrane enzyme glycerol-3-phosphate acyltransferase esterifies an acyl-group to the sn-1 position of sn-glycerol 3-phosphate to form 1-acyl-sn-glycerol 3-phosphate (lysophosphatidic acid or LPA). Third, the enzyme 1-acyl-sn-glycerol-3-phosphate acyltransferase converts LPA into phosphatidic acid (PA or 1,2-diacyl-sn-glycerol 3-phosphate) by esterifying an acyl-group to the sn-2 position of the glycerol backbone. PA is then transferred to the inner mitochondrial membrane to continue cardiolipin synthesis. Fourth, magnesium-dependent phosphatidate cytidylyltransferase catalyzes the conversion of PA into CDP-diacylglycerol. Fifth, CDP-diacylglycerol--glycerol-3-phosphate 3-phosphatidyltransferase synthesizes phosphatidylglycerophosphate (PGP). Sixth, phosphatidylglycerophosphatase and protein-tyrosine phosphatase dephosphorylates PGP to form phosphatidylglycerol (PG). Last, cardiolipin synthase catalyzes the synthesis of cardiolipin by transferring a phosphatidyl group from a second CDP-diacylglycerol to PG. It requires a divalent metal cation cofactor.

References:
PMID 15057822, PMID 22673903, PMID 15489334, PMID 15632090